Cardiolipin Biosynthesis CL(i-13:0/i-19:0/i-15:0/i-18:0) (SMP0059353, PW060292)

Organism: Homo sapiens
Category: Metabolite Pathway / Disease

Reactions and transport
1. NADH + Dihydroxyacetone phosphate + Hydrogen Ion => NAD + Glycerol 3-phosphate; catalysed by Glycerol-3-phosphate dehydrogenase [NAD(+)], cytoplasmic (GPD1)
2. Isotridecanoyl-CoA + Glycerol 3-phosphate => Coenzyme A + LPA(i-13:0/0:0); catalysed by Glycerol-3-phosphate acyltransferase 1, mitochondrial (GPAM)
3. LPA(i-13:0/0:0) + Isononadecanoyl-CoA => Coenzyme A + PA(i-13:0/i-19:0); catalysed by 1-acyl-sn-glycerol-3-phosphate acyltransferase epsilon (AGPAT5)
4. Cytidine triphosphate + PA(i-13:0/i-19:0) => CDP-DG(i-13:0/i-19:0) + Pyrophosphate; catalysed by Phosphatidate cytidylyltransferase 2 (CDS2); EC 2.7.7.41
5. CDP-DG(i-13:0/i-19:0) + Glycerol 3-phosphate => PGP(i-13:0/i-19:0) + Cytidine monophosphate; catalysed by CDP-diacylglycerol--glycerol-3-phosphate 3-phosphatidyltransferase, mitochondrial (PGS1); EC 2.7.8.5
6. PGP(i-13:0/i-19:0) + Water => PG(i-13:0/i-19:0) + Phosphate; catalysed by Phosphatidylglycerophosphatase and protein-tyrosine phosphatase 1 (PTPMT1)
7. CDP-DG(i-15:0/i-18:0) + PG(i-13:0/i-19:0) => CL(i-13:0/i-19:0/i-15:0/i-18:0) + Cytidine monophosphate; catalysed by Cardiolipin synthase (CRLS1)

Linked pathways
Glycolysis via Dihydroxyacetone phosphate

Proteins
Phosphatidate cytidylyltransferase 2 (CDS2, O95674); Cardiolipin synthase (CRLS1, Q9UJA2); CDP-diacylglycerol--glycerol-3-phosphate 3-phosphatidyltransferase, mitochondrial (PGS1, Q32NB8); Glycerol-3-phosphate acyltransferase 1, mitochondrial (GPAM, Q9HCL2); Glycerol-3-phosphate dehydrogenase [NAD(+)], cytoplasmic (GPD1, P21695); Phosphatidylglycerophosphatase and protein-tyrosine phosphatase 1 (PTPMT1, Q8WUK0); 1-acyl-sn-glycerol-3-phosphate acyltransferase epsilon (AGPAT5, Q9NUQ2)

Metabolites
CDP-DG(i-13:0/i-19:0); CDP-DG(i-15:0/i-18:0); CL(i-13:0/i-19:0/i-15:0/i-18:0); Coenzyme A; Cytidine monophosphate; Cytidine triphosphate; Dihydroxyacetone phosphate; Glycerol 3-phosphate; Hydrogen Ion; Isononadecanoyl-CoA; Isotridecanoyl-CoA; LPA(i-13:0/0:0); NAD; NADH; PA(i-13:0/i-19:0); PG(i-13:0/i-19:0); PGP(i-13:0/i-19:0); Phosphate; Pyrophosphate; Water

Description
Cardiolipin (CL) is an important component of the inner mitochondrial membrane where it constitutes about 20% of the total lipid composition. It is essential for the optimal function of numerous enzymes that are involved in mitochondrial energy metabolism. (Wikipedia) Cardiolipin biosynthesis occurs mainly in the mitochondria, but there also exists an alternative synthesis route for CDP-diacylglycerol that takes place in the endoplasmic reticulum. This second route may supplement this pathway. All membrane-localized enzymes are coloured dark green in the image. First, dihydroxyacetone phosphate (or glycerone phosphate) from glycolysis is used by the cytosolic enzyme glycerol-3-phosphate dehydrogenase [NAD(+)] to synthesize sn-glycerol 3-phosphate. Second, the mitochondrial outer membrane enzyme glycerol-3-phosphate acyltransferase esterifies an acyl-group to the sn-1 position of sn-glycerol 3-phosphate to form 1-acyl-sn-glycerol 3-phosphate (lysophosphatidic acid or LPA). Third, the enzyme 1-acyl-sn-glycerol-3-phosphate acyltransferase converts LPA into phosphatidic acid (PA or 1,2-diacyl-sn-glycerol 3-phosphate) by esterifying an acyl-group to the sn-2 position of the glycerol backbone. PA is then transferred to the inner mitochondrial membrane to continue cardiolipin synthesis. Fourth, magnesium-dependent phosphatidate cytidylyltransferase catalyzes the conversion of PA into CDP-diacylglycerol. Fifth, CDP-diacylglycerol--glycerol-3-phosphate 3-phosphatidyltransferase synthesizes phosphatidylglycerophosphate (PGP). Sixth, phosphatidylglycerophosphatase and protein-tyrosine phosphatase dephosphorylates PGP to form phosphatidylglycerol (PG). Last, cardiolipin synthase catalyzes the synthesis of cardiolipin by transferring a phosphatidyl group from a second CDP-diacylglycerol to PG. It requires a divalent metal cation cofactor. Newly synthesized cardiolipins undergo remodeling, a process carried out by the enzyme tafazzin. A mutated tafazzin gene disrupts this post-synthetic remodeling and causes Barth syndrome (BTHS), an X-linked human disease (PMID: 16973164). BTHS patients seem to lack acyl specificity and consequently, many potential cardiolipin species can exist (PMID: 16226238).

References
PMID 16678169, PMID 21173190, PMID 22409430, PMID 18238778, PMID 16460752, PMID 24549054, PMID 7772607, PMID 14702039, PMID 17974005